Cardiolipin Biosynthesis CL(14:1(9Z)/15:1(9Z)/16:0/23:1(9Z)) (SMP0010085, PW010943)

Organism: Saccharomyces cerevisiae
Category: Metabolite Pathway / Metabolic

Summary:
The biosynthesis of cardiolipin (CL) begins in the endoplasmic reticulum. Glycerone phosphate interacts with an NADPH resulting in the release of NADP and glycerol 3-phosphate. Glycerol 3-phosphate reacts with glycerol-3-phosphate O-acyltransferase resulting in the release of 1-acyl-sn-glycerol 3-phosphate (lysophosphatidic acid or LysoPA). The resulting compound reacts with an acyl-CoA via lysophosphatidate acyltransferase, resulting in the release of a phosphatidic acid (PA or 1,2-diacyl-sn-glycerol 3-phosphate). Phosphatidic acid is transported to the mitochondrial outer membrane. Once in, it gets transported into the mitochondrial inner membrane. The phosphatidic acid reacts with cytidine triphosphate through a phosphatidate cytidyltransferase resulting in the release of a CDP-diacylglycerol (CDP-DG). The resulting compound reacts with a glycerol 3-phosphate through a CDP-diacylglycerol-glycerol-3-phosphate 3-phosphatidyltransferase resulting in the release of cytidine monophosphate and phosphatidylglycerophosphate (PGP). PGP reacts with phosphatidylglycerophosphatase GEP4 resulting in the release of phosphatidylglycerol (PG). PG reacts with a CDP-DG through a cardiolipin synthase resulting in the release of CL and cytidine monophosphate. Cardiolipin remodelling begins with the removal of an acyl chain to form 1-monolysocardiolipin (1-MLCL) via the lipase Cld1p. This is followed by the enzyme Taz1p transferring an acyl chain from a phospholipid (e.g. phosphatidylcholine) to reform cardiolipin.

Proteins:
Glycerol-3-phosphate O-acyltransferase 2 (GPT2, P36148); Glycerol-3-phosphate O-acyltransferase 1 (SCT1, P32784); acyl-CoA:lyso-phospholipid acyltransferase (ALE1, Q08548); Probable 1-acyl-sn-glycerol-3-phosphate acyltransferase (SLC1, P33333); Lipase 4 (TGL4, P36165); Lysophosphatidic acid:oleoyl-CoA acyltransferase 1 (LOA1, Q06508); Lipase 5 (TGL5, Q12043); CDP-diacylglycerol--glycerol-3-phosphate 3-phosphatidyltransferase (PGS1, P25578); Phosphatidate cytidylyltransferase, mitochondrial (TAM41, P53230); Phosphatidylglycerophosphatase GEP4, mitochondrial (GEP4, P38812); Protein UPS1, mitochondrial (UPS1, Q05776); Mitochondrial distribution and morphology protein 34 (MDM34, P53083); Phosphatidate cytidylyltransferase (CDS1, P38221); Mitochondrial distribution and morphology protein 35 (MDM35, O60200); Maintenance of mitochondrial morphology protein 1 (MMM1, P41800); Mitochondrial distribution and morphology protein 10 (MDM10, P18409); Mitochondrial distribution and morphology protein 12 (MDM12, Q92328); Cardiolipin synthase (CMP-forming) (CRD1, Q07560); lipase Cldp1 (CENPK1137D_3078, N1P9W4); transacylase Taz1p (CENPK1137D_1833, N1NWI7)

Metabolites:
(2E)-Hexadecenoyl-CoA; 1-MLCL(0:0/14:1(9Z)/15:1(9Z)/16:0); 1-palmitoylglycerol 3-phosphate; 2-MLCL(14:1(9Z)/15:1(9Z)/16:0/0:0); CDP-DG(14:1(9Z)/15:1(9Z)); CDP-DG(16:0/23:1(9Z)); CL(14:1(9Z)/15:1(9Z)/16:0/23:1(9Z)); Coenzyme A; Cytidine monophosphate; Cytidine triphosphate; Glycerol 3-phosphate; Glycerone phosphate; Hydrogen Ion; NADP; NADPH; PA(14:1(9Z)/15:1(9Z)); PG(16:0/16:0); PGP(16:0/16:0); Palmityl-CoA; Phosphate; Pyrophosphate; Water

Reactions and transport:
1. Hydrogen Ion + Glycerone phosphate + NADPH => NADP + Glycerol 3-phosphate
2. (2E)-Hexadecenoyl-CoA + Glycerol 3-phosphate => Coenzyme A + 1-palmitoylglycerol 3-phosphate; catalyst: Glycerol-3-phosphate O-acyltransferase (GPT2, SCT1)
3. Palmityl-CoA + 1-palmitoylglycerol 3-phosphate => Coenzyme A + PA(14:1(9Z)/15:1(9Z)); catalyst: oleoyl-CoA: lysophosphatidate acyltransferase (LOA1, ALE1, TGL4, SLC1, TGL5)
4. Transport: PA(14:1(9Z)/15:1(9Z)) [Mitochondrial Outer Membrane] => PA(14:1(9Z)/15:1(9Z)) [Inner Membrane]; transporter: Ups1/Mdm35p heterodimer (UPS1, MDM35)
5. Transport: PA(14:1(9Z)/15:1(9Z)) [Endoplasmic Reticulum] => PA(14:1(9Z)/15:1(9Z)) [Mitochondrial Outer Membrane]; transporter: ERMES COMPLEX (MMM1, MDM12, MDM10, MDM34)
6. Cytidine triphosphate + PA(14:1(9Z)/15:1(9Z)) + Hydrogen Ion => Pyrophosphate + CDP-DG(14:1(9Z)/15:1(9Z)); catalyst: Phosphatidate cytidylyltransferase (CDS1, TAM41); EC 2.7.7.41
7. Glycerol 3-phosphate + CDP-DG(14:1(9Z)/15:1(9Z)) => Cytidine monophosphate + PGP(16:0/16:0) + Hydrogen Ion; catalyst: CDP-diacylglycerol--glycerol-3-phosphate 3-phosphatidyltransferase (PGS1); EC 2.7.8.5
8. Water + PGP(16:0/16:0) => PG(16:0/16:0) + Phosphate; catalyst: Phosphatidylglycerophosphatase GEP4, mitochondrial (GEP4); EC 3.1.3.27
9. PG(16:0/16:0) + CDP-DG(16:0/23:1(9Z)) => Cytidine monophosphate + Hydrogen Ion + CL(14:1(9Z)/15:1(9Z)/16:0/23:1(9Z)); catalyst: Cardiolipin synthase (CMP-forming) (CRD1); EC 2.7.8.41
10. CL(14:1(9Z)/15:1(9Z)/16:0/23:1(9Z)) => CL(14:1(9Z)/15:1(9Z)/16:0/23:1(9Z)) (the change is not specified)
11. CL(14:1(9Z)/15:1(9Z)/16:0/23:1(9Z)) => 1-MLCL(0:0/14:1(9Z)/15:1(9Z)/16:0); catalyst: lipase Cldp1 (CENPK1137D_3078)
12. 1-MLCL(0:0/14:1(9Z)/15:1(9Z)/16:0) => 2-MLCL(14:1(9Z)/15:1(9Z)/16:0/0:0)
13. 2-MLCL(14:1(9Z)/15:1(9Z)/16:0/0:0) => 2-MLCL(14:1(9Z)/15:1(9Z)/16:0/0:0) (the change is not specified)
14. 2-MLCL(14:1(9Z)/15:1(9Z)/16:0/0:0) => CL(14:1(9Z)/15:1(9Z)/16:0/23:1(9Z)); catalyst: transacylase Taz1p (CENPK1137D_1833)

References:
PMID 8196651, PMID 7961476, PMID 15210723, PMID 7476212, PMID 8789261, PMID 9169874, PMID 11544256, PMID 8196765, PMID 24374639, PMID 7608137, PMID 1332308, PMID 8972579, PMID 8203164